One subsystem of AGORA2 Bacillus cereus 95, a genome-scale metabolic model of Bacillus cereus 95, version 2.01: 3 reactions and 3 genes.

reaction | equation | compartment | EC | gene rule | PMID
2-Isopentenyl-diphosphate:ATP delta2-isopentenyltransferase | ATP + Dimethylallyl diphosphate + H+ <-> Isopentenyladenosine-5-triphosphate + Diphosphate | cytosol | - | WP_025985130.1 or BCERE0016_RS00330 | -
2-Isopentenyl-diphosphate:ADP delta2-isopentenyltransferase | ADP + Dimethylallyl diphosphate + H+ <-> Isopnetenyladenosine-5-diphosphate + Diphosphate | cytosol | - | BCERE0016_RS00330 or WP_025985130.1 | -
Thiazole tautomerase (TenI) | 2-[(2R,5Z)-2-Carboxy-4-methylthiazol-5(2H)-ylidene]ethyl phosphate <-> 4-Methyl-5-[2-(phosphonooxy)ethyl]-1,3-thiazole-2-carboxylate | cytosol | - | 526979.3.849_3.peg | -

Subsystem: Zeatin biosynthesis